CA1 (SystemsBioinformatics/pub-data): Nitrogen metabolism
Organism: an organism or community that the file does not name
8 reactions and 5 genes.
The model file names no subsystems; reactions are grouped by the subsystem or pathway that their identifiers have in BiGG, VMH, KEGG or MetaCyc, so a group may be only a fragment of its pathway.

reaction | equation | compartment | EC | gene rule | PMID
R_ALLTN: Allantoinase | H2O + Allantoin -> H+ + Allantoate | cytosol | 3.5.2.5 | BP1207 | -
R_CYNTAH: Cyanate aminohydrolase | 3 H+ + Bicarbonate + Cyanate -> Ammonium + 2 CO2 | cytosol | 4.2.1.104 | - | -
R_GLYCL_2: GLYCL 2 | Ammonium + NADH + CO2 + 5,10-Methylenetetrahydrofolate -> NAD+ + Glycine + 5,6,7,8-Tetrahydrofolate | cytosol | 2.1.2.10 | BP0195 | -
R_H2CO3D: Carboxylic acid dissociation | H2O + CO2 <-> Carbonic acid | cytosol | - | BP3425 | -
R_NODOx: Nitric oxide dioxygenase | 2 O2 + NADH + 2 Nitric oxide -> H+ + NAD+ + 2 Nitrate | cytosol | 1.14.12.17 | BP2212 | -
R_NODOy: Nitric oxide dioxygenase | 2 O2 + NADPH + 2 Nitric oxide -> H+ + NADP+ + 2 Nitrate | cytosol | 1.14.12.17 | BP2212 | -
R_NORRDX: Nitric oxide reductase (rubredoxin) | 2 H+ + 2 Nitric oxide + 2 Rubredoxin reduced -> H2O + Nitrous oxide + 2 Rubredoxin oxidized | cytosol | - | BP0318 | -
R_UGLYCH: Ureidoglycolate hydrolase | H2O + 2 H+ + (-)-Ureidoglycolate -> 2 Ammonium + CO2 + Glyoxylate | cytosol | 3.5.3.19 | - | -

Genes: BP1207, BP0195, BP3425, BP2212, BP0318